# Metabolic pathways - Streptomyces lincolnensis (part 5 of 10)
KEGG pathway sls01100
Organism: Streptomyces lincolnensis (Prokaryotes > Bacteria > Actinomycetota > Streptomyces)
The steps and any description are KEGG's general ones. This genome's genes are matched to them by orthology.

## Acarbose biosynthesis, sedoheptulopyranose-7P => acarbose (module M00814, partly present)
Step 4: 5-epi-Valiolone 7-phosphate <=> 5-epi-Valiolol 7-phosphate. 5-epi-Valiolone 7-phosphate + NADH + H+ <=> 5-epi-Valiolol 7-phosphate + NAD+ (R11243, EC 1.1.1.-). Catalysed by 2-epi-valiolone-7-phosphate 1-reductase: SLINC_5101.
Step 5: 5-epi-Valiolol 7-phosphate <=> 1-epi-Valienol 7-phosphate (R11244). Catalysed by cyclitol oxidoreductase: SLINC_5100.
Step 6: 1-epi-Valienol 7-phosphate <=> 1,7-Diphospho-1-epi-valienol. Reaction R11245. No gene is listed for this step.
Step 7: 1,7-Diphospho-1-epi-valienol <=> NDP-1-epi-valienol 7-phosphate. Reaction R11246. No gene is listed for this step.
Step 8: dTDP-4-amino-4,6-dideoxy-D-glucose + NDP-1-epi-valienol 7-phosphate <=> dTDP-acarviose-7-phosphate. Reaction R11247. No gene is listed for this step.
Step 9: dTDP-acarviose-7-phosphate <=> Acarbose 7IV-phosphate. Reaction R11248. No gene is listed for this step.
Step 10: Acarbose 7IV-phosphate <=> Acarbose. Reaction R11305. No gene is listed for this step.

## Betaine degradation, bacteria, betaine => pyruvate (module M00975, partly present)
Step 1: Betaine <=> N,N-Dimethylglycine. Reaction R13016. No gene is listed for this step.
Step 2: N,N-Dimethylglycine <=> Sarcosine. N,N-Dimethylglycine + Tetrahydrofolate + Oxygen <=> Sarcosine + 5,10-Methylenetetrahydrofolate + Hydrogen peroxide (R01564, EC 1.5.3.10). Catalysed by dimethylglycine oxidase: SLINC_8171.
Step 3: Sarcosine <=> Glycine. Sarcosine + H2O + Oxygen <=> Glycine + Formaldehyde + Hydrogen peroxide (R00610, EC 1.5.3.1). Catalysed by sarcosine oxidase: SLINC_0795, SLINC_0888, SLINC_1421, SLINC_8242; sarcosine oxidase, subunit alpha: SLINC_8174; sarcosine oxidase, subunit beta: SLINC_8173; sarcosine oxidase, subunit gamma: SLINC_8175. Alternatively: Sarcosine + Tetrahydrofolate + Oxygen <=> Glycine + 5,10-Methylenetetrahydrofolate + Hydrogen peroxide (R12967, EC 1.5.3.24). Catalysed by sarcosine oxidase, subunit alpha: SLINC_8174; sarcosine oxidase, subunit beta: SLINC_8173; sarcosine oxidase, subunit gamma: SLINC_8175.
Step 4: Glycine <=> L-Serine. 5,10-Methylenetetrahydrofolate + Glycine + H2O <=> Tetrahydrofolate + L-Serine (R00945, EC 2.1.2.1). Catalysed by glycine hydroxymethyltransferase: SLINC_5211, SLINC_5755, SLINC_5901, SLINC_8176.
Step 5: L-Serine <=> Pyruvate. L-Serine <=> Pyruvate + Ammonia (R00220, EC 4.3.1.17, 4.3.1.19). Catalysed by L-serine dehydratase: SLINC_5900; threonine dehydratase: SLINC_0480, SLINC_5343.

## NAD biosynthesis, tryptophan => quinolinate => NAD (module M00912, partly present)
Step 1: L-Tryptophan <=> L-Formylkynurenine. L-Tryptophan + Oxygen <=> L-Formylkynurenine (R00678, EC 1.13.11.11). Catalysed by tryptophan 2,3-dioxygenase: SLINC_4600, SLINC_8373.
Step 2: L-Formylkynurenine <=> L-Kynurenine. Reaction R01959. No gene is listed for this step.
Step 3: L-Kynurenine <=> 3-Hydroxy-L-kynurenine. Reaction R01960. No gene is listed for this step.
Step 4: 3-Hydroxy-L-kynurenine <=> 3-Hydroxyanthranilate. 3-Hydroxy-L-kynurenine + H2O <=> 3-Hydroxyanthranilate + L-Alanine (R02668, EC 3.7.1.3). Catalysed by kynureninase: SLINC_4601, SLINC_8374.
Step 5: 3-Hydroxyanthranilate <=> 2-Amino-3-carboxymuconate semialdehyde. Reaction R02665. No gene is listed for this step.
Step 6: 2-Amino-3-carboxymuconate semialdehyde <=> Quinolinate. Quinolinate + H2O <=> 2-Amino-3-carboxymuconate semialdehyde (R04293). Non-enzymatic.
Step 7: Quinolinate <=> Nicotinate D-ribonucleotide. Reaction R03348 (SLINC_4781), as in step 3 of module M00115.
Step 8: Nicotinate D-ribonucleotide <=> Deamino-NAD+. Reaction R03005 (SLINC_2977), as in step 4 of module M00115.
Step 9: Deamino-NAD+ <=> NAD+. Reaction R00257 (SLINC_2572), as in step 5 of module M00115.

## Pyrimidine degradation, uracil => beta-alanine, thymine => 3-aminoisobutanoate (module M00046, partly present)
Step 1: Uracil <=> 5,6-Dihydrouracil. Reaction R00978 or R00977. No gene is listed for this step.
Step 2: 5,6-Dihydrouracil <=> 3-Ureidopropionate. 5,6-Dihydrouracil + H2O <=> 3-Ureidopropionate (R02269, EC 3.5.2.2). Catalysed by dihydropyrimidinase: SLINC_6819.
Step 3: 3-Ureidopropionate <=> beta-Alanine. 3-Ureidopropionate + H2O <=> beta-Alanine + CO2 + Ammonia (R00905, EC 3.5.1.6). Catalysed by beta-ureidopropionase: SLINC_6815, SLINC_6818; beta-ureidopropionase / N-carbamoyl-L-amino-acid hydrolase: SLINC_3487.
Step 4: New starting compound: Thymine <=> (R)-5,6-Dihydrothymine. Reaction R01415 or R11026. No gene is listed for this step.
Step 5: (R)-5,6-Dihydrothymine <=> (R)-3-Ureidoisobutyrate. (R)-5,6-Dihydrothymine + H2O <=> (R)-3-Ureidoisobutyrate (R03055, EC 3.5.2.2). Catalysed by dihydropyrimidinase: SLINC_6819.
Step 6: (R)-3-Ureidoisobutyrate <=> (R)-3-Amino-2-methylpropanoate. (R)-3-Ureidoisobutyrate + H2O <=> (R)-3-Amino-2-methylpropanoate + CO2 + Ammonia (R04666, EC 3.5.1.6). Catalysed by beta-ureidopropionase: SLINC_6815, SLINC_6818; beta-ureidopropionase / N-carbamoyl-L-amino-acid hydrolase: SLINC_3487.

## Glucuronate degradation, glucuronate => pyruvate + glyceraldehyde-3P (module M00061, partly present)
Step 1: D-Glucuronate <=> D-Fructuronate. Reaction R01482. No gene is listed for this step.
Step 2: D-Fructuronate <=> D-Mannonate. D-Mannonate + NAD+ <=> D-Fructuronate + NADH + H+ (R02454, EC 1.1.1.57). Catalysed by fructuronate reductase: SLINC_1235.
Step 3: D-Mannonate <=> 2-Dehydro-3-deoxy-D-gluconate. D-Mannonate <=> 2-Dehydro-3-deoxy-D-gluconate + H2O (R05606, EC 4.2.1.8). Catalysed by mannonate dehydratase: SLINC_1234.
Step 4: 2-Dehydro-3-deoxy-D-gluconate <=> 2-Dehydro-3-deoxy-6-phospho-D-gluconate. ATP + 2-Dehydro-3-deoxy-D-gluconate <=> ADP + 2-Dehydro-3-deoxy-6-phospho-D-gluconate (R01541, EC 2.7.1.45). Catalysed by 2-dehydro-3-deoxygluconokinase: SLINC_0300, SLINC_0841, SLINC_1238, SLINC_5370.
Step 5: 2-Dehydro-3-deoxy-6-phospho-D-gluconate <=> Pyruvate + D-Glyceraldehyde 3-phosphate. 2-Dehydro-3-deoxy-6-phospho-D-gluconate <=> D-Glyceraldehyde 3-phosphate + Pyruvate (R05605, EC 4.1.2.14). Catalysed by 2-dehydro-3-deoxyphosphogluconate aldolase / (4S)-4-hydroxy-2-oxoglutarate aldolase: SLINC_0843, SLINC_2632.

## Tryptophan metabolism, tryptophan => kynurenine => 2-aminomuconate (module M00038, partly present)
Step 1: L-Tryptophan <=> L-Formylkynurenine. Reaction R00678 (SLINC_4600, SLINC_8373), as in step 1 of module M00912.
Step 2: L-Formylkynurenine <=> L-Kynurenine. Reaction R01959. No gene is listed for this step.
Step 3: L-Kynurenine <=> 3-Hydroxy-L-kynurenine. Reaction R01960. No gene is listed for this step.
Step 4: 3-Hydroxy-L-kynurenine <=> 3-Hydroxyanthranilate. Reaction R02668 (SLINC_4601, SLINC_8374), as in step 4 of module M00912.
Step 5: 3-Hydroxyanthranilate <=> 2-Amino-3-carboxymuconate semialdehyde. Reaction R02665. No gene is listed for this step.
Step 6: 2-Amino-3-carboxymuconate semialdehyde <=> 2-Aminomuconate semialdehyde. 2-Amino-3-carboxymuconate semialdehyde <=> 2-Aminomuconate semialdehyde + CO2 (R04323, EC 4.1.1.45). Catalysed by aminocarboxymuconate-semialdehyde decarboxylase: SLINC_0703.
Step 7: 2-Aminomuconate semialdehyde <=> 2-Aminomuconate. 2-Aminomuconate semialdehyde + NAD+ + H2O <=> 2-Aminomuconate + H+ + NADH (R03889, EC 1.2.1.32). Catalysed by aminomuconate-semialdehyde/2-hydroxymuconate-6-semialdehyde dehydrogenase: SLINC_8207.

## Tyrosine degradation, tyrosine => homogentisate (module M00044, partly present)
Step 1: L-Tyrosine <=> 3-(4-Hydroxyphenyl)pyruvate. L-Tyrosine + 2-Oxoglutarate <=> 3-(4-Hydroxyphenyl)pyruvate + L-Glutamate (R00734, EC 2.6.1.1, 2.6.1.9). Catalysed by aspartate aminotransferase: SLINC_0240, SLINC_5015, SLINC_8319; histidinol-phosphate aminotransferase: SLINC_2124, SLINC_2382, SLINC_4217.
Step 2: 3-(4-Hydroxyphenyl)pyruvate <=> Homogentisate. 3-(4-Hydroxyphenyl)pyruvate + Oxygen <=> Homogentisate + CO2 (R02521, EC 1.13.11.27). Catalysed by 4-hydroxyphenylpyruvate dioxygenase: SLINC_3331.
Step 3: Homogentisate <=> 4-Maleylacetoacetate. Homogentisate + Oxygen <=> 4-Maleylacetoacetate (R02519, EC 1.13.11.5). Catalysed by homogentisate 1,2-dioxygenase: SLINC_1954.
Step 4: 4-Maleylacetoacetate <=> 4-Fumarylacetoacetate. Reaction R03181. No gene is listed for this step.
Step 5: 4-Fumarylacetoacetate <=> Acetoacetate + Fumarate. Acetoacetate + Fumarate <=> 4-Fumarylacetoacetate + H2O (R01364, EC 3.7.1.2). Catalysed by fumarylacetoacetase: SLINC_4957.

## Fatty acid biosynthesis, initiation (module M00082, partly present)
Step 1: Acetyl-CoA <=> Malonyl-CoA. ATP + Acetyl-CoA + HCO3- <=> ADP + Orthophosphate + Malonyl-CoA (R00742, EC 6.4.1.2). Catalysed by acetyl-CoA/propionyl-CoA/long-chain acyl-CoA carboxylase, biotin carboxylase, biotin carboxyl carrier protein: SLINC_5305.
Step 2: Malonyl-CoA <=> Malonyl-[acyl-carrier protein]. Malonyl-CoA + Acyl-carrier protein <=> CoA + Malonyl-[acyl-carrier protein] (R01626, EC 2.3.1.39). Catalysed by [acyl-carrier-protein] S-malonyltransferase: SLINC_0931, SLINC_2731, SLINC_6477.
Step 3: From the substrate of step 1: Acetyl-CoA <=> Acetyl-[acyl-carrier protein]. Reaction R01624. No gene is listed for this step.
Step 4: Acetyl-[acyl-carrier protein] + Malonyl-[acyl-carrier protein] <=> Acetoacetyl-[acp]. Acetyl-[acyl-carrier protein] + Malonyl-[acyl-carrier protein] <=> Acetoacetyl-[acp] + CO2 + Acyl-carrier protein (R04355, EC 2.3.1.179). Catalysed by 3-oxoacyl-[acyl-carrier-protein] synthase II: SLINC_0384, SLINC_0385, SLINC_2734, SLINC_4423, SLINC_6432, SLINC_6768.
* Alternative to steps 3-4: Acetyl-CoA + Malonyl-[acyl-carrier protein] <=> Acetoacetyl-[acp]. Acetyl-CoA + Malonyl-[acyl-carrier protein] <=> Acetoacetyl-[acp] + CoA + CO2 (R10707, EC 2.3.1.180). Catalysed by 3-oxoacyl-[acyl-carrier-protein] synthase III: SLINC_0927, SLINC_2732, SLINC_6427, SLINC_6429, SLINC_6430, SLINC_6434, SLINC_6990.

## Ketone body biosynthesis, acetyl-CoA => acetoacetate/3-hydroxybutyrate/acetone (module M00088, partly present)
Step 1: Acetyl-CoA <=> Acetoacetyl-CoA. Reaction R00238 (SLINC_0573, SLINC_3505, SLINC_5788, SLINC_7163, SLINC_1511, SLINC_2347, SLINC_2674, SLINC_6407), as in step 28 of module M00087.
Step 2: Acetoacetyl-CoA + Acetyl-CoA <=> (S)-3-Hydroxy-3-methylglutaryl-CoA. Reaction R01978. No gene is listed for this step.
Step 3: (S)-3-Hydroxy-3-methylglutaryl-CoA <=> Acetoacetate + Acetyl-CoA. Reaction R01360 (SLINC_3197), as in step 8 of module M00036.
Step 4: Acetoacetate <=> (R)-3-Hydroxybutanoate. (R)-3-Hydroxybutanoate + NAD+ <=> Acetoacetate + NADH + H+ (R01361, EC 1.1.1.30). Catalysed by 3-hydroxybutyrate dehydrogenase: SLINC_0937.
Step 5: From the product of step 3: Acetoacetate <=> Acetone. Acetoacetate <=> Acetone + CO2 (R01366, EC 4.1.1.4). Catalysed by acetoacetate decarboxylase: SLINC_8478.

## Molybdenum cofactor biosynthesis, GTP => molybdenum cofactor (module M00880, partly present)
Step 1: GTP <=> (8S)-3',8-Cyclo-7,8-dihydroguanosine 5'-triphosphate. GTP + S-Adenosyl-L-methionine + Reduced acceptor <=> (8S)-3',8-Cyclo-7,8-dihydroguanosine 5'-triphosphate + 5'-Deoxyadenosine + L-Methionine + Acceptor (R09394, EC 4.1.99.22). Catalysed by GTP 3',8-cyclase: SLINC_2085.
Step 2: (8S)-3',8-Cyclo-7,8-dihydroguanosine 5'-triphosphate <=> Precursor Z. (8S)-3',8-Cyclo-7,8-dihydroguanosine 5'-triphosphate + H2O <=> Precursor Z + Diphosphate (R11372, EC 4.6.1.17). Catalysed by cyclic pyranopterin monophosphate synthase: SLINC_3612.
Step 3: Precursor Z <=> Molybdopterin. Precursor Z + 2 Thiocarboxy-[sulfur-carrier protein] <=> Molybdopterin + 2 Sulfur-carrier protein (R09395, EC 2.8.1.12). Catalysed by molybdopterin synthase catalytic subunit: SLINC_5586.
Step 4: Molybdopterin <=> Adenylated molybdopterin. Reaction R09726. No gene is listed for this step.
Step 5: Adenylated molybdopterin <=> Molybdoenzyme molybdenum cofactor. Adenylated molybdopterin + Molybdate <=> Molybdoenzyme molybdenum cofactor + AMP + H2O (R09735, EC 2.10.1.1). Catalysed by molybdopterin molybdotransferase: SLINC_3613, SLINC_4319.

## Ergothioneine biosynthesis, bacteria, histidine => ergothioneine (module M01062, partly present)
Step 1: L-Glutamate + L-Cysteine <=> gamma-L-Glutamyl-L-cysteine. ATP + L-Glutamate + L-Cysteine <=> ADP + Orthophosphate + gamma-L-Glutamyl-L-cysteine (R00894, EC 6.3.2.2). Catalysed by glutamate---cysteine ligase: SLINC_7407; glutamate---cysteine ligase / carboxylate-amine ligase: SLINC_0163, SLINC_0426.
Step 2: New starting compound: L-Histidine <=> Hercynine. L-Histidine + 3 S-Adenosyl-L-methionine + H+ <=> Hercynine + 3 S-Adenosyl-L-homocysteine (R01169, EC 2.1.1.44). Catalysed by L-histidine Nalpha-methyltransferase: SLINC_7405.
Step 3: gamma-L-Glutamyl-L-cysteine + Hercynine <=> gamma-L-Glutamyl-S-(hercyn-2-yl)-L-cysteine S-oxide. Hercynine + gamma-L-Glutamyl-L-cysteine + Oxygen <=> gamma-L-Glutamyl-S-(hercyn-2-yl)-L-cysteine S-oxide + H2O (R11013, EC 1.14.99.50). Catalysed by gamma-glutamyl hercynylcysteine S-oxide synthase: SLINC_7408.
Step 4: gamma-L-Glutamyl-S-(hercyn-2-yl)-L-cysteine S-oxide <=> S-(Hercyn-2-yl)-L-cysteine S-oxide. gamma-L-Glutamyl-S-(hercyn-2-yl)-L-cysteine S-oxide + H2O <=> S-(Hercyn-2-yl)-L-cysteine S-oxide + L-Glutamate (R11021, EC 3.5.1.118). Catalysed by gamma-glutamyl hercynylcysteine S-oxide hydrolase: SLINC_7406.
Step 5: S-(Hercyn-2-yl)-L-cysteine S-oxide <=> Ergothioneine. Reaction R11023. No gene is listed for this step.

## Phenylalanine biosynthesis, chorismate => phenylpyruvate => phenylalanine (module M00024, partly present)
Step 1: Chorismate <=> Prephenate (R01715, EC 5.4.99.5). Catalysed by chorismate mutase: SLINC_2337; chorismate mutase: SLINC_3142, SLINC_5150; chorismate mutase: SLINC_2018.
Step 2: Prephenate <=> Phenylpyruvate. Prephenate <=> Phenylpyruvate + H2O + CO2 (R01373, EC 4.2.1.51). Catalysed by prephenate dehydratase: SLINC_4196, SLINC_8265.
Step 3: Phenylpyruvate <=> L-Phenylalanine. L-Phenylalanine + 2-Oxoglutarate <=> Phenylpyruvate + L-Glutamate (R00694, EC 2.6.1.1, 2.6.1.9). Catalysed by aspartate aminotransferase: SLINC_0240, SLINC_5015, SLINC_8319; histidinol-phosphate aminotransferase: SLINC_2124, SLINC_2382, SLINC_4217.

## C1-unit interconversion, prokaryotes (module M00140, partly present)
Step 1: Tetrahydrofolate <=> 5,10-Methylenetetrahydrofolate. Reaction R00945 (SLINC_5211, SLINC_5755, SLINC_5901, SLINC_8176), as in step 4 of module M00975.
Step 2: 5,10-Methylenetetrahydrofolate <=> 5,10-Methenyltetrahydrofolate. 5,10-Methylenetetrahydrofolate + NADP+ <=> 5,10-Methenyltetrahydrofolate + NADPH (R01220, EC 1.5.1.5). Catalysed by methylenetetrahydrofolate dehydrogenase (NADP+) / methenyltetrahydrofolate cyclohydrolase: SLINC_5191, SLINC_8172.
Step 3: 5,10-Methenyltetrahydrofolate <=> 10-Formyltetrahydrofolate. 5,10-Methenyltetrahydrofolate + H2O <=> 10-Formyltetrahydrofolate + H+ (R01655, EC 3.5.4.9). Catalysed by methylenetetrahydrofolate dehydrogenase (NADP+) / methenyltetrahydrofolate cyclohydrolase: SLINC_5191, SLINC_8172.
Step 4: 10-Formyltetrahydrofolate <=> Tetrahydrofolate. Reaction R00943. No gene is listed for this step.

## Histidine degradation, histidine => N-formiminoglutamate => glutamate (module M00045, partly present)
Step 1: L-Histidine <=> Urocanate. L-Histidine <=> Urocanate + Ammonia (R01168, EC 4.3.1.3). Catalysed by histidine ammonia-lyase: SLINC_3497, SLINC_5314, SLINC_8495.
Step 2: Urocanate <=> 4-Imidazolone-5-propanoate. 4-Imidazolone-5-propanoate <=> Urocanate + H2O (R02914, EC 4.2.1.49). Catalysed by urocanate hydratase: SLINC_3489.
Step 3: 4-Imidazolone-5-propanoate <=> N-Formimino-L-glutamate. 4-Imidazolone-5-propanoate + H2O <=> N-Formimino-L-glutamate (R02288, EC 3.5.2.7). Catalysed by imidazolonepropionase: SLINC_3486.
Step 4: N-Formimino-L-glutamate <=> N-Formyl-L-glutamate. Reaction R02286. No gene is listed for this step.
Step 5: N-Formyl-L-glutamate <=> L-Glutamate. Reaction R00525. No gene is listed for this step.

## Isoleucine biosynthesis, pyruvate => 2-oxobutanoate (module M00535, partly present)
Step 1: Pyruvate <=> (R)-2-Methylmalate. Reaction R07399. No gene is listed for this step.
Step 2: (R)-2-Methylmalate <=> 2-Methylmaleate. (R)-2-Methylmalate <=> 2-Methylmaleate + H2O (R03896, EC 4.2.1.35). Catalysed by 3-isopropylmalate/(R)-2-methylmalate dehydratase large subunit: SLINC_5992; 3-isopropylmalate/(R)-2-methylmalate dehydratase small subunit: SLINC_5994.
Step 3: 2-Methylmaleate <=> D-erythro-3-Methylmalate. 2-Methylmaleate + H2O <=> D-erythro-3-Methylmalate (R03898, EC 4.2.1.35). Catalysed by 3-isopropylmalate/(R)-2-methylmalate dehydratase large subunit: SLINC_5992; 3-isopropylmalate/(R)-2-methylmalate dehydratase small subunit: SLINC_5994.
Step 4: D-erythro-3-Methylmalate <=> 2-Oxobutanoate. 2-Oxobutanoate + CO2 + NADH + H+ <=> D-erythro-3-Methylmalate + NAD+ (R00994, EC 1.1.1.85). Catalysed by 3-isopropylmalate dehydrogenase: SLINC_5961.

## Guanine ribonucleotide degradation, GMP => Urate (module M00959, partly present)
Step 1: GMP <=> Guanosine. GMP + H2O <=> Guanosine + Orthophosphate (R01227, EC 3.1.3.5). Catalysed by 5'-nucleotidase: SLINC_3974; 5'-nucleotidase: SLINC_3263; 5'-nucleotidase / UDP-sugar diphosphatase: SLINC_4544.
Step 2: Guanosine <=> Guanine. Guanosine + Orthophosphate <=> Guanine + alpha-D-Ribose 1-phosphate (R02147, EC 2.4.2.1). Catalysed by purine-nucleoside phosphorylase: SLINC_5301; purine-nucleoside/S-methyl-5'-thioadenosine phosphorylase / adenosine deaminase: SLINC_2411.
Step 3: Guanine <=> Xanthine. Reaction R01676. No gene is listed for this step.
Step 4: Xanthine <=> Urate. Reaction R02103 (SLINC_4504, SLINC_7860, SLINC_4503, SLINC_7861, SLINC_4505, SLINC_6311, SLINC_7862), as in step 1 of module M00546.

## Thiamine salvage pathway, HMP/HET => TMP (module M00899, partly present)
Step 1: 5-(2-Hydroxyethyl)-4-methylthiazole <=> 4-Methyl-5-(2-phosphooxyethyl)thiazole. Reaction R04448. No gene is listed for this step.
Step 2: New starting compound: 4-Amino-5-hydroxymethyl-2-methylpyrimidine <=> 4-Amino-2-methyl-5-(phosphooxymethyl)pyrimidine. ATP + 4-Amino-5-hydroxymethyl-2-methylpyrimidine <=> ADP + 4-Amino-2-methyl-5-(phosphooxymethyl)pyrimidine (R03471, EC 2.7.1.49). Catalysed by hydroxymethylpyrimidine/phosphomethylpyrimidine kinase: SLINC_6005.
Step 3: 4-Amino-2-methyl-5-(phosphooxymethyl)pyrimidine <=> 4-Amino-5-hydroxymethyl-2-methylpyrimidine diphosphate. Reaction R04509 (SLINC_6005), as in step 7 of module M00895.
Step 4: 4-Amino-5-hydroxymethyl-2-methylpyrimidine diphosphate + 4-Methyl-5-(2-phosphooxyethyl)thiazole <=> Thiamin monophosphate. 4-Amino-5-hydroxymethyl-2-methylpyrimidine diphosphate + 4-Methyl-5-(2-phosphooxyethyl)thiazole <=> Diphosphate + Thiamin monophosphate (R03223, EC 2.5.1.3). Catalysed by thiamine-phosphate pyrophosphorylase: SLINC_2436.

## GDP-DDmanHep biosynthesis, sedoheptulose-7P => GDP-DDmanHep (module M01028, partly present)
Step 1: Sedoheptulose 7-phosphate <=> D-glycero-alpha-D-manno-Heptose 7-phosphate (R09769, EC 5.3.1.28). Catalysed by D-sedoheptulose 7-phosphate isomerase: SLINC_0246.
Step 2: D-glycero-alpha-D-manno-Heptose 7-phosphate <=> D-glycero-alpha-D-manno-Heptose 1,7-bisphosphate. D-glycero-alpha-D-manno-Heptose 7-phosphate + ATP <=> D-glycero-alpha-D-manno-Heptose 1,7-bisphosphate + ADP (R09770, EC 2.7.1.168). Catalysed by D-glycero-alpha-D-manno-heptose-7-phosphate kinase: SLINC_0247.
Step 3: D-glycero-alpha-D-manno-Heptose 1,7-bisphosphate <=> D-glycero-alpha-D-manno-Heptose 1-phosphate. D-glycero-alpha-D-manno-Heptose 1,7-bisphosphate + H2O <=> D-glycero-alpha-D-manno-Heptose 1-phosphate + Orthophosphate (R09771, EC 3.1.3.83). Catalysed by D-glycero-D-manno-heptose 1,7-bisphosphate phosphatase: SLINC_0243, SLINC_6687.
Step 4: D-glycero-alpha-D-manno-Heptose 1-phosphate <=> GDP-D-glycero-alpha-D-manno-heptose. Reaction R09772. No gene is listed for this step.

## Assimilatory nitrate reduction, nitrate => ammonia (module M00531, partly present)
Step 1: Nitrate <=> Nitrite. Nitrite + Acceptor + H2O <=> Nitrate + Reduced acceptor (R00798, EC 1.7.99.-). Catalysed by assimilatory nitrate reductase electron transfer subunit: SLINC_2868; assimilatory nitrate reductase catalytic subunit: SLINC_2856.
Step 2: Nitrite <=> Ammonia. Ammonia + 3 NAD+ + 2 H2O <=> Nitrite + 3 NADH + 3 H+ (R00787, EC 1.7.1.15). Catalysed by nitrite reductase (NADH) large subunit: SLINC_2869; nitrite reductase (NADH) small subunit: SLINC_2870.

## Toluene degradation, toluene => benzoate (module M00538, partly present)
Step 1: Toluene <=> Benzyl alcohol. Reaction R02550. No gene is listed for this step.
Step 2: Benzyl alcohol <=> Benzaldehyde. Benzyl alcohol + NAD+ <=> Benzaldehyde + NADH + H+ (R01763, EC 1.1.1.90). Catalysed by aryl-alcohol dehydrogenase: SLINC_7691.
Step 3: Benzaldehyde <=> Benzoate. Benzaldehyde + NAD+ + H2O <=> Benzoate + NADH + H+ (R01419, EC 1.2.1.28). Catalysed by benzaldehyde dehydrogenase (NAD): SLINC_7571.

## Glycogen degradation, glycogen => glucose-6P (module M00855, partly present)
Step 1: Starch <=> D-Glucose 1-phosphate. Starch + Orthophosphate <=> Amylose + D-Glucose 1-phosphate (R02111, EC 2.4.1.1). Catalysed by glycogen phosphorylase: SLINC_5864; 4-alpha-glucanotransferase: SLINC_3073.
Step 2: D-Glucose 1-phosphate <=> D-Glucose 6-phosphate (R08639, EC 5.4.2.2). Catalysed by phosphoglucomutase: SLINC_8064.

## Grixazone biosynthesis, aspartate 4-semialdehyde => grixazone B (module M00905, partly present)
Step 1: L-Aspartate 4-semialdehyde <=> 2-Amino-4,5-dihydroxy-6-oxo-7-(phosphooxy)heptanoate. 2-Amino-4,5-dihydroxy-6-oxo-7-(phosphooxy)heptanoate <=> Glycerone phosphate + L-Aspartate 4-semialdehyde (R10673, EC 4.1.2.56). Catalysed by 2-amino-4,5-dihydroxy-6-oxo-7-(phosphooxy)heptanoate synthase: SLINC_4428, SLINC_5463.
Step 2: 2-Amino-4,5-dihydroxy-6-oxo-7-(phosphooxy)heptanoate <=> 3-Amino-4-hydroxybenzoate. 2-Amino-4,5-dihydroxy-6-oxo-7-(phosphooxy)heptanoate <=> 3-Amino-4-hydroxybenzoate + Orthophosphate + 2 H2O (R10469, EC 4.1.99.20). Catalysed by 3-amino-4-hydroxybenzoic acid synthase: SLINC_4427, SLINC_5464.
Step 3: 3-Amino-4-hydroxybenzoate <=> Grixazone B. Reaction R10720. No gene is listed for this step.

## Further reactions
* Acetoacetyl-[acp] <=> (3R)-3-Hydroxybutanoyl-[acyl-carrier protein]. (3R)-3-Hydroxybutanoyl-[acyl-carrier protein] + NADP+ <=> Acetoacetyl-[acp] + NADPH + H+ (R04533, EC 1.1.1.100). Catalysed by 3-oxoacyl-[acyl-carrier protein] reductase: SLINC_0383, SLINC_0406, SLINC_1114, SLINC_1464, SLINC_1524, SLINC_2078, SLINC_2096, SLINC_4418, SLINC_4915, SLINC_6168, SLINC_6428, SLINC_6785.
* Butyryl-[acp] + Malonyl-[acyl-carrier protein] <=> 3-Oxohexanoyl-[acp]. Butyryl-[acp] + Malonyl-[acyl-carrier protein] <=> 3-Oxohexanoyl-[acp] + CO2 + Acyl-carrier protein (R04952, EC 2.3.1.179). Catalysed by 3-oxoacyl-[acyl-carrier-protein] synthase II: SLINC_0384, SLINC_0385, SLINC_2734, SLINC_4423, SLINC_6432, SLINC_6768.
* 3-Oxohexanoyl-[acp] <=> (3R)-3-Hydroxyhexanoyl-[acyl-carrier protein]. (3R)-3-Hydroxyhexanoyl-[acyl-carrier protein] + NADP+ <=> 3-Oxohexanoyl-[acp] + NADPH + H+ (R04953, EC 1.1.1.100). Catalysed by 3-oxoacyl-[acyl-carrier protein] reductase: SLINC_0383, SLINC_0406, SLINC_1114, SLINC_1464, SLINC_1524, SLINC_2078, SLINC_2096, SLINC_4418, SLINC_4915, SLINC_6168, SLINC_6428, SLINC_6785.
* Hexanoyl-[acp] + Malonyl-[acyl-carrier protein] <=> 3-Oxooctanoyl-[acp]. Hexanoyl-[acp] + Malonyl-[acyl-carrier protein] <=> 3-Oxooctanoyl-[acp] + CO2 + Acyl-carrier protein (R04957, EC 2.3.1.179). Catalysed by 3-oxoacyl-[acyl-carrier-protein] synthase II: SLINC_0384, SLINC_0385, SLINC_2734, SLINC_4423, SLINC_6432, SLINC_6768.
* 3-Oxooctanoyl-[acp] <=> (3R)-3-Hydroxyoctanoyl-[acyl-carrier protein]. (3R)-3-Hydroxyoctanoyl-[acyl-carrier protein] + NADP+ <=> 3-Oxooctanoyl-[acp] + NADPH + H+ (R04536, EC 1.1.1.100). Catalysed by 3-oxoacyl-[acyl-carrier protein] reductase: SLINC_0383, SLINC_0406, SLINC_1114, SLINC_1464, SLINC_1524, SLINC_2078, SLINC_2096, SLINC_4418, SLINC_4915, SLINC_6168, SLINC_6428, SLINC_6785.
* Octanoyl-[acp] + Malonyl-[acyl-carrier protein] <=> 3-Oxodecanoyl-[acp]. Octanoyl-[acp] + Malonyl-[acyl-carrier protein] <=> 3-Oxodecanoyl-[acp] + CO2 + Acyl-carrier protein (R04960, EC 2.3.1.179). Catalysed by 3-oxoacyl-[acyl-carrier-protein] synthase II: SLINC_0384, SLINC_0385, SLINC_2734, SLINC_4423, SLINC_6432, SLINC_6768.
* 3-Oxodecanoyl-[acp] <=> (3R)-3-Hydroxydecanoyl-[acyl-carrier protein]. (3R)-3-Hydroxydecanoyl-[acyl-carrier protein] + NADP+ <=> 3-Oxodecanoyl-[acp] + NADPH (R04534, EC 1.1.1.100). Catalysed by 3-oxoacyl-[acyl-carrier protein] reductase: SLINC_0383, SLINC_0406, SLINC_1114, SLINC_1464, SLINC_1524, SLINC_2078, SLINC_2096, SLINC_4418, SLINC_4915, SLINC_6168, SLINC_6428, SLINC_6785.
* Decanoyl-[acp] + Malonyl-[acyl-carrier protein] <=> 3-Oxododecanoyl-[acp]. Decanoyl-[acp] + Malonyl-[acyl-carrier protein] <=> 3-Oxododecanoyl-[acp] + CO2 + Acyl-carrier protein (R04963, EC 2.3.1.179). Catalysed by 3-oxoacyl-[acyl-carrier-protein] synthase II: SLINC_0384, SLINC_0385, SLINC_2734, SLINC_4423, SLINC_6432, SLINC_6768.
* 3-Oxododecanoyl-[acp] <=> (3R)-3-Hydroxydodecanoyl-[acyl-carrier protein]. (3R)-3-Hydroxydodecanoyl-[acyl-carrier protein] + NADP+ <=> 3-Oxododecanoyl-[acp] + NADPH + H+ (R04964, EC 1.1.1.100). Catalysed by 3-oxoacyl-[acyl-carrier protein] reductase: SLINC_0383, SLINC_0406, SLINC_1114, SLINC_1464, SLINC_1524, SLINC_2078, SLINC_2096, SLINC_4418, SLINC_4915, SLINC_6168, SLINC_6428, SLINC_6785.
* Dodecanoyl-[acyl-carrier protein] + Malonyl-[acyl-carrier protein] <=> 3-Oxotetradecanoyl-[acp]. Dodecanoyl-[acyl-carrier protein] + Malonyl-[acyl-carrier protein] <=> 3-Oxotetradecanoyl-[acp] + CO2 + Acyl-carrier protein (R04726, EC 2.3.1.179). Catalysed by 3-oxoacyl-[acyl-carrier-protein] synthase II: SLINC_0384, SLINC_0385, SLINC_2734, SLINC_4423, SLINC_6432, SLINC_6768.
* 3-Oxotetradecanoyl-[acp] <=> (3R)-3-Hydroxytetradecanoyl-[acyl-carrier protein]. (3R)-3-Hydroxytetradecanoyl-[acyl-carrier protein] + NADP+ <=> 3-Oxotetradecanoyl-[acp] + NADPH + H+ (R04566, EC 1.1.1.100). Catalysed by 3-oxoacyl-[acyl-carrier protein] reductase: SLINC_0383, SLINC_0406, SLINC_1114, SLINC_1464, SLINC_1524, SLINC_2078, SLINC_2096, SLINC_4418, SLINC_4915, SLINC_6168, SLINC_6428, SLINC_6785.
* Tetradecanoyl-[acp] + Malonyl-[acyl-carrier protein] <=> 3-Oxohexadecanoyl-[acp]. Tetradecanoyl-[acp] + Malonyl-[acyl-carrier protein] <=> 3-Oxohexadecanoyl-[acp] + CO2 + Acyl-carrier protein (R04968, EC 2.3.1.179). Catalysed by 3-oxoacyl-[acyl-carrier-protein] synthase II: SLINC_0384, SLINC_0385, SLINC_2734, SLINC_4423, SLINC_6432, SLINC_6768.
* 3-Oxohexadecanoyl-[acp] <=> (3R)-3-Hydroxypalmitoyl-[acyl-carrier protein]. (3R)-3-Hydroxypalmitoyl-[acyl-carrier protein] + NADP+ <=> 3-Oxohexadecanoyl-[acp] + NADPH + H+ (R04543, EC 1.1.1.100). Catalysed by 3-oxoacyl-[acyl-carrier protein] reductase: SLINC_0383, SLINC_0406, SLINC_1114, SLINC_1464, SLINC_1524, SLINC_2078, SLINC_2096, SLINC_4418, SLINC_4915, SLINC_6168, SLINC_6428, SLINC_6785.
* (25R)-3alpha,7alpha,12alpha-Trihydroxy-5beta-cholestan-26-oyl-CoA <=> (25S)-3alpha,7alpha,12alpha-Trihydroxy-5beta-cholestan-26-oyl-CoA (R08734, EC 5.1.99.4). Catalysed by alpha-methylacyl-CoA racemase: SLINC_7161.
* (25R)-3alpha,7alpha-Dihydroxy-5beta-cholestanoyl-CoA <=> (25S)-3alpha,7alpha-Dihydroxy-5beta-cholestanoyl-CoA (R08739, EC 5.1.99.4). Catalysed by alpha-methylacyl-CoA racemase: SLINC_7161.
* 3-Oxopropanoate <=> 3-Hydroxypropanoate. 3-Hydroxypropanoate + NADP+ <=> 3-Oxopropanoate + NADPH + H+ (R09289, EC 1.1.1.-). Catalysed by 3-hydroxypropanoate dehydrogenase: SLINC_5436, SLINC_5460.
* 3-Hydroxypropionyl-CoA <=> Propenoyl-CoA. 3-Hydroxypropionyl-CoA <=> Propenoyl-CoA + H2O (R03045, EC 4.2.1.17). Catalysed by enoyl-CoA hydratase: SLINC_5880; 3-hydroxyacyl-CoA dehydrogenase / enoyl-CoA hydratase / 3-hydroxybutyryl-CoA epimerase: SLINC_7164.
* Malonyl-CoA <=> 3,5,7,9,11,13,15-Heptaoxo-hexadecanoyl-[acp]. 8 Malonyl-CoA + Acyl-carrier protein <=> 3,5,7,9,11,13,15-Heptaoxo-hexadecanoyl-[acp] + 8 CO2 + 8 CoA (R09258, EC 2.3.1.-). Catalysed by minimal PKS ketosynthase (KS/KS alpha): SLINC_6895; minimal PKS chain-length factor (CLF/KS beta): SLINC_6894; minimal PKS acyl carrier protein: SLINC_6893.
* 3,5,7,9,11,13,15-Heptaoxo-hexadecanoyl-[acp] <=> 7,9,12-Octaketide intermediate 1 (R09259). Catalysed by minimal PKS ketosynthase (KS/KS alpha): SLINC_6895; minimal PKS chain-length factor (CLF/KS beta): SLINC_6894; minimal PKS acyl carrier protein: SLINC_6893.
* 7,9,12-Octaketide intermediate 1 <=> 7,9,12-Octaketide intermediate 2. 7,9,12-Octaketide intermediate 1 + NADPH + H+ <=> 7,9,12-Octaketide intermediate 2 + NADP+ (R09262, EC 1.1.1.-). Catalysed by ketoreductase: SLINC_6892.
* 7,9,12-Octaketide intermediate 2 <=> 7,9,12-Octaketide intermediate 3. 7,9,12-Octaketide intermediate 2 <=> 7,9,12-Octaketide intermediate 3 + 2 H2O (R09265, EC 4.2.1.-). Catalysed by aromatase: SLINC_6891.
* Malonamoyl-[acyl-carrier protein] + Malonyl-CoA <=> 18-Carbamoyl-3,5,7,9,11,13,15,17-octaoxooctadecanoyl-[acp]. Malonamoyl-[acyl-carrier protein] + 8 Malonyl-CoA <=> 18-Carbamoyl-3,5,7,9,11,13,15,17-octaoxooctadecanoyl-[acp] + 8 CO2 + 8 CoA (R11516, EC 2.3.1.260). Catalysed by minimal PKS ketosynthase (KS/KS alpha): SLINC_6895; minimal PKS chain-length factor (CLF/KS beta): SLINC_6894; minimal PKS acyl carrier protein: SLINC_6893.
* 18-Carbamoyl-3,5,7,9,11,13,15,17-octaoxooctadecanoyl-[acp] <=> C-9 Reduced nonaketamide. 18-Carbamoyl-3,5,7,9,11,13,15,17-octaoxooctadecanoyl-[acp] + NADPH + H+ <=> C-9 Reduced nonaketamide + NADP+ (R06642, EC 1.1.1.-). Catalysed by ketoreductase: SLINC_6892.
* Malonyl-CoA <=> 3,5,7,9,11,13,15,17,19-Nonaoxo-eicosanoyl-[acp]. 10 Malonyl-CoA + Acyl-carrier protein <=> 3,5,7,9,11,13,15,17,19-Nonaoxo-eicosanoyl-[acp] + 10 CO2 + 10 CoA (R06643, EC 2.3.1.235, 2.3.1.-). Catalysed by minimal PKS ketosynthase (KS/KS alpha): SLINC_6895; minimal PKS chain-length factor (CLF/KS beta): SLINC_6894; minimal PKS acyl carrier protein: SLINC_6893.
* 7,9,12-Decaketide intermediate 1 <=> 7,9,12-Decaketide intermediate 2. 7,9,12-Decaketide intermediate 1 + NADPH + H+ <=> 7,9,12-Decaketide intermediate 2 + NADP+ (R09263, EC 1.1.1.-). Catalysed by ketoreductase: SLINC_6892.
* Long-chain trans-2-enoyl-[acyl-carrier protein] => Long-chain acyl-[acyl-carrier protein]. Long-chain acyl-[acyl-carrier protein] + NAD+ <=> Long-chain trans-2-enoyl-[acyl-carrier protein] + NADH + H+ (R13261, EC 1.3.1.118). Catalysed by meromycolic acid enoyl-[acyl-carrier protein] reductase: SLINC_2077.
